Ascorbate and aldarate metabolism in Escherichia coli DEC5E
Subsystem of AGORA2 Escherichia coli DEC5E, a genome-scale metabolic model of Escherichia coli DEC5E, version 2.01. It holds 8 reactions and 13 genes.

1. 2-Dehydro-3-deoxy-L-arabinonate hydro-lyase (2DDPENTHL), EC 4.2.1.43
   2-Dehydro-3-deoxy-L-pentonate => 2,5-Dioxopentanoate + H2O  (cytosol)
   Genes: WP_000048190.1 or BC00_RS14790 or WP_001359329.1 or BC00_RS14855
   MetaNetX MNXR7131

2. L-ascorbate 6-phosphate lactonase (ASCBPL), EC 3.1.1.-
   L-ascorbate-6-phosphate + H2O => 3-keto-L-gulonate-6-phosphate + H+  (cytosol)
   Genes: BC00_RS02970
   MetaNetX MNXR68413

3. galactarate dehydratase (GALCTD), EC 4.2.1.42
   D-Galactarate => 5-Dehydro-4-deoxy-D-glucarate + H2O  (cytosol)
   Genes: BC00_RS08895 or (BC00_RS05420 or WP_001226609.1)
   MetaNetX MNXR2498

4. 5-dehydro-4-deoxyglucarate aldolase (GLCRAL), EC 4.1.2.20
   5-Dehydro-4-deoxy-D-glucarate => 2-Hydroxy-3-oxopropanoate + Pyruvate  (cytosol)
   Genes: BC00_RS08905
   MetaNetX MNXR2674

5. 2-dehydro-3-deoxyglucarate aldolase (EC 4.1.2.20) (2DH3DGLCA)
   2-Hydroxy-3-oxopropanoate + Pyruvate <=> 2-Dehydro-3-deoxy-D-glucarate  (cytosol)
   Genes: BC00_RS08905
   MetaNetX MNXR6097

6. glucarate dehydratase (GLCRD), EC 4.2.1.40
   D-glucarate(2-) => 5-Dehydro-4-deoxy-D-glucarate + H2O  (cytosol)
   Genes: WP_000098255.1 or BC00_RS10910 or WP_000211820.1
   MetaNetX MNXR2675

7. D-glucarate hydro-lyase (GLCRHL), EC 4.2.1.40
   D-glucarate(2-) => 2-Dehydro-3-deoxy-D-glucarate + H2O  (cytosol)
   Genes: WP_000098255.1 or BC00_RS10910 or WP_000211820.1
   MetaNetX MNXR17798

8. L-Gulono-1,4-lactone lactonohydrolase (LGCN14LACH)
   L-gulono-1,4-lactone + H2O <=> L-gulonate + H+  (cytosol)
   Genes: WP_000635545.1

Genes: WP_000048190.1, BC00_RS14790, WP_001359329.1, BC00_RS14855, BC00_RS08905, BC00_RS02970, BC00_RS08895, BC00_RS05420, WP_001226609.1, WP_000098255.1, BC00_RS10910, WP_000211820.1, WP_000635545.1